# Cardiolipin Biosynthesis CL(15:0/20:0/20:4(5Z,8Z,11Z,14Z)/20:4(8Z,11Z,14Z,17Z)) (SMP0098180, PW099203)

Organism: Drosophila melanogaster
Category: Metabolite Pathway / Metabolic

## Reactions and transport
1. NADH + Dihydroxyacetone phosphate + Hydrogen Ion => NAD + Glycerol 3-phosphate; catalyst: Glycerol-3-phosphate dehydrogenase [NAD(+)], cytoplasmic (Gpdh)
2. Pentadecanoyl-CoA + Glycerol 3-phosphate => Coenzyme A + LPA(15:0/0:0); catalyst: BcDNA.GH07066 (mino)
3. Eicosanoyl-CoA + LPA(15:0/0:0) => Coenzyme A + PA(15:0/20:0); catalyst: 1-acyl-sn-glycerol-3-phosphate acyltransferase (Agpat1)
4. Transport: PA(15:0/20:0) [Mitochondrial Outer Membrane] => PA(15:0/20:0) [Mitochondrial Inner Membrane]
5. Cytidine triphosphate + PA(15:0/20:0) => Pyrophosphate + CDP-DG(15:0/20:0); catalyst: Phosphatidate cytidylyltransferase (CdsA-RA); EC 2.7.7.41
6. Glycerol 3-phosphate + CDP-DG(15:0/20:0) => Cytidine monophosphate + PGP(15:0/20:0); catalyst: CDP-diacylglycerol--glycerol-3-phosphate 3-phosphatidyltransferase (PL D); EC 2.7.8.5
7. Water + PGP(15:0/20:0) => PG(15:0/20:0) + Phosphate; catalyst: Phosphatidylglycerophosphatase and protein-tyrosine phosphatase 1 (PTPMT1)
8. PG(15:0/20:0) + CDP-DG(20:4(5Z,8Z,11Z,14Z)/20:4(8Z,11Z,14Z,17Z)) => Cytidine monophosphate + CL(15:0/20:0/20:4(5Z,8Z,11Z,14Z)/20:4(8Z,11Z,14Z,17Z)); catalyst: Probable cardiolipin synthase (CMP-forming) (CLS)

## Linked pathways
Glycolysis via Dihydroxyacetone phosphate

## Proteins
Phosphatidate cytidylyltransferase (CdsA-RA, B6IDT4); BcDNA.GH07066 (mino, Q9Y137); 1-acyl-sn-glycerol-3-phosphate acyltransferase (Agpat1, Q9VYJ4); Glycerol-3-phosphate dehydrogenase [NAD(+)], cytoplasmic (Gpdh, Q9VML0); CDP-diacylglycerol--glycerol-3-phosphate 3-phosphatidyltransferase (PL D, Q9VE36); Phosphatidylglycerophosphatase and protein-tyrosine phosphatase 1 (PTPMT1, Q9VCI6); Probable cardiolipin synthase (CMP-forming) (CLS, Q9VBN4)

## Metabolites
CDP-DG(15:0/20:0); CDP-DG(20:4(5Z,8Z,11Z,14Z)/20:4(8Z,11Z,14Z,17Z)); CL(15:0/20:0/20:4(5Z,8Z,11Z,14Z)/20:4(8Z,11Z,14Z,17Z)); Coenzyme A; Cytidine monophosphate; Cytidine triphosphate; Dihydroxyacetone phosphate; Eicosanoyl-CoA; Glycerol 3-phosphate; Hydrogen Ion; LPA(15:0/0:0); NAD; NADH; PA(15:0/20:0); PG(15:0/20:0); PGP(15:0/20:0); Pentadecanoyl-CoA; Phosphate; Pyrophosphate; Water

## Summary
Cardiolipin (CL) is an important component of the inner mitochondrial membrane where it constitutes about 20% of the total lipid composition. It is essential for the optimal function of numerous enzymes that are involved in mitochondrial energy metabolism (Wikipedia). Cardiolipin biosynthesis occurs mainly in the mitochondria, but there also exists an alternative synthesis route for CDP-diacylglycerol that takes place in the endoplasmic reticulum. This second route may supplement this pathway. All membrane-localized enzymes are coloured dark green in the image. First, dihydroxyacetone phosphate (or glycerone phosphate) from glycolysis is used by the cytosolic enzyme glycerol-3-phosphate dehydrogenase [NAD(+)] to synthesize sn-glycerol 3-phosphate. Second, the mitochondrial outer membrane enzyme glycerol-3-phosphate acyltransferase esterifies an acyl-group to the sn-1 position of sn-glycerol 3-phosphate to form 1-acyl-sn-glycerol 3-phosphate (lysophosphatidic acid or LPA). Third, the enzyme 1-acyl-sn-glycerol-3-phosphate acyltransferase converts LPA into phosphatidic acid (PA or 1,2-diacyl-sn-glycerol 3-phosphate) by esterifying an acyl-group to the sn-2 position of the glycerol backbone. PA is then transferred to the inner mitochondrial membrane to continue cardiolipin synthesis. Fourth, magnesium-dependent phosphatidate cytidylyltransferase catalyzes the conversion of PA into CDP-diacylglycerol. Fifth, CDP-diacylglycerol--glycerol-3-phosphate 3-phosphatidyltransferase synthesizes phosphatidylglycerophosphate (PGP). Sixth, phosphatidylglycerophosphatase and protein-tyrosine phosphatase dephosphorylates PGP to form phosphatidylglycerol (PG). Last, cardiolipin synthase catalyzes the synthesis of cardiolipin by transferring a phosphatidyl group from a second CDP-diacylglycerol to PG. It requires a divalent metal cation cofactor.

## References
PMID 21676256, PMID 22409430, PMID 21985965, PMID 10731132, PMID 12537568, PMID 12537572